One subsystem of output_orthofinder_from_LF82 (PaulineGHG/aucomana), a genome-scale metabolic model of an organism or community that the file does not name: 11 reactions and 13 genes.

- β-D-fructose 1,6-bisphosphate <-> glycerone phosphate + D-glyceraldehyde 3-phosphate in the cytosol. Fructose-bisphosphate aldolase, encoded by (EC042_3134) or (EC042_3768).
- D-sedoheptulose 1,7-bisphosphate <-> glycerone phosphate + D-erythrose 4-phosphate in the cytosol. Fructose-bisphosphate aldolase class 2, encoded by (EC042_3134) or (EC042_3768).
- D-glyceraldehyde 3-phosphate <-> glycerone phosphate in the cytosol. Triosephosphate isomerase, encoded by EC042_4293.
- D-erythrose 4-phosphate + D-xylulose 5-phosphate <-> β-D-fructofuranose 6-phosphate + D-glyceraldehyde 3-phosphate in the cytosol. Transketolase 2, encoded by EC042_2664.
- D-sedoheptulose 7-phosphate + D-glyceraldehyde 3-phosphate <-> D-ribose 5-phosphate + D-xylulose 5-phosphate in the cytosol. Transketolase 1, encoded by (EC042_3144) or (EC042_2664).
- D-ribose 5-phosphate <-> D-ribulose 5-phosphate in the cytosol. ribose-5-phosphate isomerase A, encoded by (EC042_3124) or (EC042_4457).
- D-ribulose 5-phosphate + ATP <-> H+ + D-ribulose-1,5-bisphosphate + ADP in the cytosol. phosphoribulokinase, encoded by EC042_3617.
- D-ribulose 5-phosphate <-> D-xylulose 5-phosphate in the cytosol. ribulose-phosphate 3-epimerase, encoded by EC042_3647.
- β-D-fructose 1,6-bisphosphate + H2O -> phosphate + β-D-fructofuranose 6-phosphate in the cytosol. Fructose-1,6-bisphosphatase class II glpX, encoded by (EC042_4710) or (EC042_4299).
- 3-phospho-D-glycerate + ATP <-> 3-phospho-D-glyceroyl phosphate + ADP in the cytosol. Phosphoglycerate kinase, encoded by EC042_3135.
- 3-phospho-D-glyceroyl phosphate + NADPH + H+ -> NADP+ + D-glyceraldehyde 3-phosphate + phosphate in the cytosol. glyceraldehyde-3-phosphate dehydrogenase A, encoded by EC042_1945.

Genes: EC042_1945, EC042_3144, EC042_2664, EC042_3134, EC042_3768, EC042_4710, EC042_4299, EC042_3135, EC042_3617, EC042_3124, EC042_4457, EC042_3647, EC042_4293

Subsystem: Calvin-Benson-Bassham cycle